Glycerophospholipid metabolism in Escherichia coli BCE030 MS 09 (part 2 of 2)
Subsystem of AGORA2 Escherichia coli BCE030 MS 09, a genome-scale metabolic model of Escherichia coli BCE030 MS 09, version 2.01. It holds 205 reactions and 68 genes.

105. isotetradecanoyl-glycerol-3-phosphate O-acyltransferase, EC 2.3.1.15
   Glycerol 3-phosphate + H+ + fa1coa,Iso-C14:0 CoA Isotetradecanoyl-CoA -> 1-isotetradecanoyl-sn-glycerol 3-phosphate (12-methyl-tridecanoyl, iso-C14) + CoA  (cytosol)
   Genes: (ECBCE030MS09_RS03705 or WP_001272796.1) or (ECBCE030MS09_RS18480 and ECBCE030MS09_RS08660)
   MetaNetX MNXR28664

106. isotetradecanoyl-1-acylglycerol-3-phosphate O-acyltransferase, EC 2.3.1.51
   1-isotetradecanoyl-sn-glycerol 3-phosphate (12-methyl-tridecanoyl, iso-C14) + fa1coa,Iso-C14:0 CoA Isotetradecanoyl-CoA -> CoA + H+ + 1,2-diisotetradecanoyl-sn-glycerol 3-phosphate (12-methyl-tridecanoyl, iso-C14)  (cytosol)
   Genes: ECBCE030MS09_RS08845 or WP_000965722.1
   MetaNetX MNXR28673

107. isotetradecanoyl-phosphatidate cytidylyltransferase, EC 2.7.7.41
   CTP + H+ + 1,2-diisotetradecanoyl-sn-glycerol 3-phosphate (12-methyl-tridecanoyl, iso-C14) -> CDP-1,2-diisotetradecanoylglycerol (12-methyl-tridecanoyl, iso-C14) + Diphosphate  (cytosol)
   Genes: ECBCE030MS09_RS23015 or WP_000922437.1
   MetaNetX MNXR80503

108. isotetradecanoyl-CDPdiacylglycerolsn-glycerol-3-phosphate 3-phosphatidyltransferase, EC 2.7.8.5
   CDP-1,2-diisotetradecanoylglycerol (12-methyl-tridecanoyl, iso-C14) + Glycerol 3-phosphate -> CMP + H+ + Phosphatidylglycerophosphate (12-methyltridecanoyl, iso-C14)  (cytosol)
   Genes: WP_001160187.1 or ECBCE030MS09_RS14580
   MetaNetX MNXR28718

109. isotetradecanoyl-Phosphatidylglycerophosphate phosphohydrolase, EC 3.1.3.27
   H2O + Phosphatidylglycerophosphate (12-methyltridecanoyl, iso-C14) -> Phosphatidylglycerol (12-methyltridecanoyl, iso-C14) + phosphate  (cytosol)
   Genes: (ECBCE030MS09_RS21910 or WP_001393820.1) or (ECBCE030MS09_RS17415 or WP_001256538.1)
   MetaNetX MNXR28724

110. isotetradecanoyl-CDPdiacylglycerol-serine O-phosphatidyltransferase, EC 2.7.8.8
   CDP-1,2-diisotetradecanoylglycerol (12-methyl-tridecanoyl, iso-C14) + L-serine -> CMP + H+ + Phosphatidylserine (12-methyl-tridecanoyl, iso-C14)  (cytosol)
   Genes: ECBCE030MS09_RS11320
   MetaNetX MNXR28685

111. isotetradecanoyl-phosphatidylserine decarboxylase, EC 4.1.1.65
   H+ + Phosphatidylserine (12-methyl-tridecanoyl, iso-C14) -> CO2 + Phosphatidylethanolamine (12-methyl-tridecanoyl, iso-C14)  (cytosol)
   Genes: ECBCE030MS09_RS03120
   MetaNetX MNXR28691

112. isopentadecanoyl-glycerol-3-phosphate O-acyltransferase, EC 2.3.1.15
   Glycerol 3-phosphate + H+ + fa3coa,Iso-C15:0 CoA Isopentadecanoyl-CoA -> 1-isopentadecanoyl-sn-glycerol 3-phosphate (13-methyl-tetradecanoyl, iso-C15) + CoA  (cytosol)
   Genes: (WP_001272796.1 or ECBCE030MS09_RS03705) or (ECBCE030MS09_RS08660 and ECBCE030MS09_RS18480)
   MetaNetX MNXR28665

113. isopentadecanoyl-1-acylglycerol-3-phosphate O-acyltransferase, EC 2.3.1.51
   1-isopentadecanoyl-sn-glycerol 3-phosphate (13-methyl-tetradecanoyl, iso-C15) + fa3coa,Iso-C15:0 CoA Isopentadecanoyl-CoA -> CoA + H+ + 1,2-diisopentadecanoyl-sn-glycerol 3-phosphate (13-methyl-tetradecanoyl, iso-C15)  (cytosol)
   Genes: ECBCE030MS09_RS08845 or WP_000965722.1
   MetaNetX MNXR28674

114. isopentadecanoyl-phosphatidate cytidylyltransferase, EC 2.7.7.41
   CTP + H+ + 1,2-diisopentadecanoyl-sn-glycerol 3-phosphate (13-methyl-tetradecanoyl, iso-C15) -> CDP-1,2-diisopentadecanoylglycerol (13-methyl-tetradecanoyl, iso-C15) + Diphosphate  (cytosol)
   Genes: ECBCE030MS09_RS23015 or WP_000922437.1
   MetaNetX MNXR80504

115. isopentadecanoyl-CDPdiacylglycerolsn-glycerol-3-phosphate 3-phosphatidyltransferase, EC 2.7.8.5
   CDP-1,2-diisopentadecanoylglycerol (13-methyl-tetradecanoyl, iso-C15) + Glycerol 3-phosphate -> CMP + H+ + Phosphatidylglycerophosphate (13-methyltetradecanoyl, iso-C15)  (cytosol)
   Genes: ECBCE030MS09_RS14580 or WP_001160187.1
   MetaNetX MNXR28719

116. isopentadecanoyl-Phosphatidylglycerophosphate phosphohydrolase, EC 3.1.3.27
   H2O + Phosphatidylglycerophosphate (13-methyltetradecanoyl, iso-C15) -> Phosphatidylglycerol (13-methyltetradecanoyl, iso-C15) + phosphate  (cytosol)
   Genes: (WP_001393820.1 or ECBCE030MS09_RS21910) or (WP_001256538.1 or ECBCE030MS09_RS17415)
   MetaNetX MNXR28725

117. isopentadecanoyl-CDPdiacylglycerol-serine O-phosphatidyltransferase, EC 2.7.8.8
   CDP-1,2-diisopentadecanoylglycerol (13-methyl-tetradecanoyl, iso-C15) + L-serine -> CMP + H+ + Phosphatidylserine (13-methyl-tetradecanoyl, iso-C15)  (cytosol)
   Genes: ECBCE030MS09_RS11320
   MetaNetX MNXR28686

118. isopentadecanoyl-phosphatidylserine decarboxylase, EC 4.1.1.65
   H+ + Phosphatidylserine (13-methyl-tetradecanoyl, iso-C15) -> CO2 + Phosphatidylethanolamine (13-methyl-tetradecanoyl, iso-C15)  (cytosol)
   Genes: ECBCE030MS09_RS03120
   MetaNetX MNXR28692

119. isohexadecanoyl-glycerol-3-phosphate O-acyltransferase, EC 2.3.1.15
   Glycerol 3-phosphate + H+ + fa6coa,Iso-C16:0 CoA Isohexadecanoyl-CoA -> 1-isohexadecanoyl-sn-glycerol 3-phosphate (14-methyl-pentadecanoyl, iso-C16) + CoA  (cytosol)
   Genes: (WP_001272796.1 or ECBCE030MS09_RS03705) or (ECBCE030MS09_RS08660 and ECBCE030MS09_RS18480)
   MetaNetX MNXR28667

120. isohexadecanoyl-1-acylglycerol-3-phosphate O-acyltransferase, EC 2.3.1.51
   1-isohexadecanoyl-sn-glycerol 3-phosphate (14-methyl-pentadecanoyl, iso-C16) + fa6coa,Iso-C16:0 CoA Isohexadecanoyl-CoA -> CoA + H+ + 1,2-diisohexadecanoyl-sn-glycerol 3-phosphate (14-methyl-pentadecanoyl, iso-C16)  (cytosol)
   Genes: WP_000965722.1 or ECBCE030MS09_RS08845
   MetaNetX MNXR28676

121. isohexadecanoyl-phosphatidate cytidylyltransferase, EC 2.7.7.41
   CTP + H+ + 1,2-diisohexadecanoyl-sn-glycerol 3-phosphate (14-methyl-pentadecanoyl, iso-C16) -> CDP-1,2-diisohexadecanoylglycerol (14-methyl-pentadecanoyl, iso-C16) + Diphosphate  (cytosol)
   Genes: WP_000922437.1 or ECBCE030MS09_RS23015
   MetaNetX MNXR80506

122. isohexadecanoyl-CDPdiacylglycerolsn-glycerol-3-phosphate 3-phosphatidyltransferase, EC 2.7.8.5
   CDP-1,2-diisohexadecanoylglycerol (14-methyl-pentadecanoyl, iso-C16) + Glycerol 3-phosphate -> CMP + H+ + Phosphatidylglycerophosphate (14-methylpentadecanoyl, iso-C16)  (cytosol)
   Genes: ECBCE030MS09_RS14580 or WP_001160187.1
   MetaNetX MNXR28721

123. isohexadecanoyl-Phosphatidylglycerophosphate phosphohydrolase, EC 3.1.3.27
   H2O + Phosphatidylglycerophosphate (14-methylpentadecanoyl, iso-C16) -> Phosphatidylglycerol (14-methylpentadecanoyl, iso-C16) + phosphate  (cytosol)
   Genes: (ECBCE030MS09_RS21910 or WP_001393820.1) or (WP_001256538.1 or ECBCE030MS09_RS17415)
   MetaNetX MNXR28727

124. isohexadecanoyl-CDPdiacylglycerol-serine O-phosphatidyltransferase, EC 2.7.8.8
   CDP-1,2-diisohexadecanoylglycerol (14-methyl-pentadecanoyl, iso-C16) + L-serine -> CMP + H+ + Phosphatidylserine (14-methyl-pentadecanoyl, iso-C16)  (cytosol)
   Genes: ECBCE030MS09_RS11320
   MetaNetX MNXR28688

125. isohexadecanoyl-phosphatidylserine decarboxylase, EC 4.1.1.65
   H+ + Phosphatidylserine (14-methyl-pentadecanoyl, iso-C16) -> CO2 + Phosphatidylethanolamine (14-methyl-pentadecanoyl, iso-C16)  (cytosol)
   Genes: ECBCE030MS09_RS03120
   MetaNetX MNXR28694

126. isoheptadecanoyl-glycerol-3-phosphate O-acyltransferase, EC 2.3.1.15
   Glycerol 3-phosphate + fa11coa, Iso-C17:0 CoA Isoheptadecanoyl-CoA -> 1-isoheptadecanoyl-sn-glycerol 3-phosphate (15-methyl-hexadecanoyl, iso-C17) + CoA  (cytosol)
   Genes: (WP_001272796.1 or ECBCE030MS09_RS03705) or (ECBCE030MS09_RS08660 and ECBCE030MS09_RS18480)
   MetaNetX MNXR28662

127. isoheptadecanoyl-1-acylglycerol-3-phosphate O-acyltransferase, EC 2.3.1.51
   1-isoheptadecanoyl-sn-glycerol 3-phosphate (15-methyl-hexadecanoyl, iso-C17) + fa11coa, Iso-C17:0 CoA Isoheptadecanoyl-CoA -> CoA + 1,2-diisoheptadecanoyl-sn-glycerol 3-phosphate (15-methyl-hexadecanoyl, iso-C17)  (cytosol)
   Genes: ECBCE030MS09_RS08845 or WP_000965722.1
   MetaNetX MNXR28672

128. isoheptadecanoyl-phosphatidate cytidylyltransferase, EC 2.7.7.41
   CTP + H+ + 1,2-diisoheptadecanoyl-sn-glycerol 3-phosphate (15-methyl-hexadecanoyl, iso-C17) -> CDP-1,2-diisoheptadecanoylglycerol (15-methyl-hexadecanoyl, iso-C17) + Diphosphate  (cytosol)
   Genes: WP_000922437.1 or ECBCE030MS09_RS23015
   MetaNetX MNXR80501

129. isoheptadecanoyl-CDPdiacylglycerolsn-glycerol-3-phosphate 3-phosphatidyltransferase, EC 2.7.8.5
   CDP-1,2-diisoheptadecanoylglycerol (15-methyl-hexadecanoyl, iso-C17) + Glycerol 3-phosphate -> CMP + H+ + Phosphatidylglycerophosphate (15-methyl-hexadecanoyl, iso-C17)  (cytosol)
   Genes: WP_001160187.1 or ECBCE030MS09_RS14580
   MetaNetX MNXR28716

130. isoheptadecanoyl-Phosphatidylglycerophosphate phosphohydrolase, EC 3.1.3.27
   H2O + Phosphatidylglycerophosphate (15-methyl-hexadecanoyl, iso-C17) -> Phosphatidylglycerol (15-methyl-hexadecanoyl, iso-C17) + phosphate  (cytosol)
   Genes: (ECBCE030MS09_RS21910 or WP_001393820.1) or (ECBCE030MS09_RS17415 or WP_001256538.1)
   MetaNetX MNXR28722

131. isoheptadecanoyl-CDPdiacylglycerol-serine O-phosphatidyltransferase, EC 2.7.8.8
   CDP-1,2-diisoheptadecanoylglycerol (15-methyl-hexadecanoyl, iso-C17) + L-serine -> CMP + H+ + Phosphatidylserine (15-methyl-hexadecanoyl, iso-C17)  (cytosol)
   Genes: ECBCE030MS09_RS11320
   MetaNetX MNXR28683

132. isoheptadecanoyl-phosphatidylserine decarboxylase, EC 4.1.1.65
   H+ + Phosphatidylserine (15-methyl-hexadecanoyl, iso-C17) -> CO2 + Phosphatidylethanolamine (15-methyl-hexadecanoyl, iso-C17)  (cytosol)
   Genes: ECBCE030MS09_RS03120
   MetaNetX MNXR28689

133. glycerol-3-phosphate cytidylyltransferase, EC 2.7.7.39
   CTP + Glycerol 3-phosphate + H+ -> CDPglycerol + Diphosphate  (cytosol)
   Genes: WP_000859525.1 or ECBCE030MS09_RS22670
   MetaNetX MNXR99874

134. Glycerol-3-Phosphate Dehydrogenase (NAD), EC 1.1.1.94
   Glycerol 3-phosphate + NAD+ <-> Dihydroxyacetone phosphate + H+ + NADH  (cytosol)
   Genes: ECBCE030MS09_RS05815 or ECBCE030MS09_RS05815
   MetaNetX MNXR2438

135. Alkaline Phosphatase, EC 3.1.3.1
   Dihydroxyacetone phosphate + H2O -> glycerone + phosphate  (cytosol)
   Genes: ECBCE030MS09_RS22070 or WP_001351635.1
   MetaNetX MNXR662

136. Acyl-CoA:glycerone-phosphate O-acyltransferase
   Acyl coenzyme A + Dihydroxyacetone phosphate <-> 1-acylglycerone 3-phosphate(2-) + CoA + H+  (cytosol)
   Genes: ECBCE030MS09_RS03855 or WP_001122777.1

137. glycerol-3-phosphate dehydrogenase (NADP), EC 1.1.1.94
   Glycerol 3-phosphate + NADP+ -> Dihydroxyacetone phosphate + H+ + NADPH  (cytosol)
   Genes: ECBCE030MS09_RS05815 or ECBCE030MS09_RS05815
   Rhea 11099; KEGG R00844; MetaNetX MNXR99877

138. glycerol-3-phosphate dehydrogenase (ubiquinone-8), EC 1.1.99.5
   Glycerol 3-phosphate + Ubiquinone-8 -> Dihydroxyacetone phosphate + Ubiquinol-8  (cytosol)
   Genes: (ECBCE030MS09_RS06920 or WP_000448136.1) or ((ECBCE030MS09_RS12930 or WP_001209928.1) and (ECBCE030MS09_RS12935 or WP_000857257.1))
   MetaNetX MNXR69074

139. glycerol-3-phosphate dehydrogenase (menaquinone-8), EC 1.1.99.5
   Glycerol 3-phosphate + Menaquinone 8 -> Dihydroxyacetone phosphate + Menaquinol 8  (cytosol)
   Genes: (ECBCE030MS09_RS06920 or WP_000448136.1) or ((ECBCE030MS09_RS12930 or WP_001209928.1) and (ECBCE030MS09_RS12935 or WP_000857257.1))
   MetaNetX MNXR26706

140. glycerol-3-phosphate dehydrogenase (demethylmenaquinone-8), EC 1.1.99.5
   2-Demethylmenaquinone 8 + Glycerol 3-phosphate -> 2-Demethylmenaquinol 8 + Dihydroxyacetone phosphate  (cytosol)
   Genes: (WP_000448136.1 or ECBCE030MS09_RS06920) or ((WP_001209928.1 or ECBCE030MS09_RS12930) and (ECBCE030MS09_RS12935 or WP_000857257.1))
   MetaNetX MNXR69075

141. glycerol 3 phosphate dehydrogenase FAD irreversible
   FAD + Glycerol 3-phosphate -> Dihydroxyacetone phosphate + FADH2  (cytosol)
   Genes: (ECBCE030MS09_RS12930 or WP_001209928.1) or (WP_000448136.1 or ECBCE030MS09_RS06920) or (ECBCE030MS09_RS12935 or WP_000857257.1)

142. Phosphatidylserine syntase (n-C14:0), EC 2.7.8.8
   CDP-1,2-ditetradecanoylglycerol + L-serine -> CMP + H+ + phosphatidylserine (ditetradecanoyl, n-C14:0)  (cytosol)
   Genes: ECBCE030MS09_RS11320
   MetaNetX MNXR69813

143. Phosphatidylserine decarboxylase (n-C14:0), EC 4.1.1.65
   H+ + phosphatidylserine (ditetradecanoyl, n-C14:0) -> CO2 + phosphatidylethanolamine (ditetradecanoyl, n-C14:0)  (cytosol)
   Genes: ECBCE030MS09_RS03120
   MetaNetX MNXR69802

144. N-Acyl-L-amino-acid amidohydrolase
   N-Acyl-L-amino acid + H2O <-> R total + H+ + L-2-Amino acid  (cytosol)
   Genes: WP_001277801.1

145. 6-carboxyhexanoate-CoA ligase, EC 6.2.1.14
   ATP + CoA + Pimelate -> AMP + Pimeloyl-CoA + Diphosphate  (cytosol)
   MetaNetX MNXR1141

146. diacylglycerol kinase (n-C12:0), EC 2.7.1.107
   1,2-Diacyl-sn-glycerol (didodecanoyl, n-C12:0) + ATP -> ADP + H+ + 1,2-didodecanoyl-sn-glycerol 3-phosphate  (cytosol)
   Genes: ECBCE030MS09_RS03700 or WP_000002907.1
   MetaNetX MNXR94179

147. diacylglycerol kinase (n-C14:0), EC 2.7.1.107
   1,2-Diacyl-sn-glycerol (ditetradecanoyl, n-C14:0) + ATP -> ADP + H+ + 1,2-ditetradecanoyl-sn-glycerol 3-phosphate  (cytosol)
   Genes: ECBCE030MS09_RS03700 or WP_000002907.1
   MetaNetX MNXR94180

148. diacylglycerol kinase (n-C14:1), EC 2.7.1.107
   1,2-Diacyl-sn-glycerol (ditetradec-7-enoyl, n-C14:1) + ATP -> ADP + H+ + 1,2-ditetradec-7-enoyl-sn-glycerol 3-phosphate  (cytosol)
   Genes: WP_000002907.1 or ECBCE030MS09_RS03700
   MetaNetX MNXR94181

149. diacylglycerol kinase (n-C16:0), EC 2.7.1.107
   1,2-Diacyl-sn-glycerol (dihexadecanoyl, n-C16:0) + ATP -> ADP + H+ + 1,2-dihexadecanoyl-sn-glycerol 3-phosphate  (cytosol)
   Genes: ECBCE030MS09_RS03700 or WP_000002907.1
   MetaNetX MNXR82117

150. diacylglycerol kinase (n-C16:1), EC 2.7.1.107
   1,2-Diacyl-sn-glycerol (dihexadec-9-enoyl, n-C16:1) + ATP -> ADP + H+ + 1,2-dihexadec-9-enoyl-sn-glycerol 3-phosphate  (cytosol)
   Genes: ECBCE030MS09_RS03700 or WP_000002907.1
   MetaNetX MNXR94182

151. diacylglycerol kinase (n-C18:0), EC 2.7.1.107
   1,2-Diacyl-sn-glycerol (dioctadecanoyl, n-C18:0) + ATP -> ADP + H+ + 1,2-dioctadecanoyl-sn-glycerol 3-phosphate  (cytosol)
   Genes: WP_000002907.1 or ECBCE030MS09_RS03700
   MetaNetX MNXR94183

152. diacylglycerol kinase (n-C18:1), EC 2.7.1.107
   1,2-Diacyl-sn-glycerol (dioctadec-11-enoyl, n-C18:1) + ATP -> ADP + H+ + 1,2-dioctadec-11-enoyl-sn-glycerol 3-phosphate  (cytosol)
   Genes: WP_000002907.1 or ECBCE030MS09_RS03700
   MetaNetX MNXR94184

153. Ethanolamine-Phosphate Cytidylyltransferase, EC 2.7.7.14
   (2-Aminoethyl)phosphonate + CTP + H+ -> CMP-2-aminoethylphosphonate + Diphosphate  (cytosol)
   Genes: ECBCE030MS09_RS20890

154. Glycerophosphodiester Phosphodiesterase (Glycerophosphocholine), EC 3.1.4.2, 3.1.4.46
   sn-Glycero-3-phosphocholine + H2O -> Choline + Glycerol 3-phosphate + H+  (cytosol)
   Genes: (WP_000779105.1 or ECBCE030MS09_RS06820 or WP_000073599.1) or ECBCE030MS09_RS12945
   Rhea 16064; KEGG R01030; MetaNetX MNXR100410

155. Choline dehydrogenase (NADP)
   Choline + NADP+ <-> betaine aldehyde + H+ + NADPH  (cytosol)
   Genes: ECBCE030MS09_RS17710 or ECBCE030MS09_RS02580 or ECBCE030MS09_RS05915 or ECBCE030MS09_RS06365 or WP_000737356.1 or WP_001058802.1

156. Phosphatidylcholine:Sterol O-Acyltransferase, EC 2.3.1.43
   cholesterol + Phosphatidylcholine -> lysophosphatidylcholine + cholesterol ester  (cytosol)
   Genes: ECBCE030MS09_RS20055 or WP_000118826.1
   Rhea 21207; KEGG R02114

157. Lysolecithin 2,3-acylmutase
   2-Acyl-Sn-Glycero-3-Phosphocholine <-> lysophosphatidylcholine  (cytosol)
   Genes: WP_001416905.1 or ECBCE030MS09_RS08085

158. anteisoheptadecanoyl-Diacylglycerol kinase, EC 2.7.1.107
   1,2-Dianteisoheptadecanoyl-sn-glycerol + ATP -> ADP + H+ + 1,2-dianteisoheptadecanoyl-sn-glycerol 3-phosphate (14-methyl-hexadecanoyl, anteiso-C17)  (cytosol)
   Genes: ECBCE030MS09_RS03700 or WP_000002907.1
   MetaNetX MNXR28711

159. anteisopentadecanoyl-Diacylglycerol kinase, EC 2.7.1.107
   1,2-Dianteisopentadecanoyl-sn-glycerol + ATP -> ADP + H+ + 1,2-dianteisopentadecanoyl-sn-glycerol 3-phosphate (12-methyl-tetradecanoyl, anteiso-C15)  (cytosol)
   Genes: WP_000002907.1 or ECBCE030MS09_RS03700
   MetaNetX MNXR28714

160. isoheptadecanoyl-Diacylglycerol kinase, EC 2.7.1.107
   1,2-Diisoheptadecanoyl-sn-glycerol + ATP -> ADP + H+ + 1,2-diisoheptadecanoyl-sn-glycerol 3-phosphate (15-methyl-hexadecanoyl, iso-C17)  (cytosol)
   Genes: ECBCE030MS09_RS03700 or WP_000002907.1
   MetaNetX MNXR28710

161. isohexadecanoyl-Diacylglycerol kinase, EC 2.7.1.107
   1,2-Diisohexadecanoyl-sn-glycerol + ATP -> ADP + H+ + 1,2-diisohexadecanoyl-sn-glycerol 3-phosphate (14-methyl-pentadecanoyl, iso-C16)  (cytosol)
   Genes: WP_000002907.1 or ECBCE030MS09_RS03700
   MetaNetX MNXR28715

162. isopentadecanoyl-Diacylglycerol kinase, EC 2.7.1.107
   1,2-Diisopentadecanoyl-sn-glycerol + ATP -> ADP + H+ + 1,2-diisopentadecanoyl-sn-glycerol 3-phosphate (13-methyl-tetradecanoyl, iso-C15)  (cytosol)
   Genes: WP_000002907.1 or ECBCE030MS09_RS03700
   MetaNetX MNXR28713

163. isotetradecanoyl-Diacylglycerol kinase, EC 2.7.1.107
   1,2-Diisotetradecanoyl-sn-glycerol + ATP -> ADP + H+ + 1,2-diisotetradecanoyl-sn-glycerol 3-phosphate (12-methyl-tridecanoyl, iso-C14)  (cytosol)
   Genes: WP_000002907.1 or ECBCE030MS09_RS03700
   MetaNetX MNXR28712

164. Lysophospholipase L1 (2-acylglycerophosphoethanolamine, n-C12:0), EC 3.1.1.5
   1-Acyl-sn-glycero-3-phosphoethanolamine (n-C12:0) + H2O -> laurate + sn-Glycero-3-phosphoethanolamine + H+  (cytosol)
   Genes: ECBCE030MS09_RS04700 or WP_000487640.1
   MetaNetX MNXR94194

165. Glycerophosphodiester phosphodiesterase (Glycerophosphoethanolamine), EC 3.1.4.46
   sn-Glycero-3-phosphoethanolamine + H2O -> Ethanolamine + Glycerol 3-phosphate + H+  (cytosol)
   Genes: (ECBCE030MS09_RS06820 or WP_000073599.1 or WP_000779105.1) or ECBCE030MS09_RS12945
   MetaNetX MNXR2803

166. Lysophospholipase L1 (2-acylglycerophosphoethanolamine, n-C14:0), EC 3.1.1.5
   1-Acyl-sn-glycero-3-phosphoethanolamine (n-C14:0) + H2O -> sn-Glycero-3-phosphoethanolamine + H+ + tetradecanoate (n-C14:0)  (cytosol)
   Genes: ECBCE030MS09_RS04700 or WP_000487640.1
   MetaNetX MNXR3277

167. Lysophospholipase L1 (2-acylglycerophosphoethanolamine, n-C14:1), EC 3.1.1.5
   1-Acyl-sn-glycero-3-phosphoethanolamine (n-C14:1) + H2O -> sn-Glycero-3-phosphoethanolamine + H+ + tetradecenoate (n-C14:1)  (cytosol)
   Genes: ECBCE030MS09_RS04700 or WP_000487640.1
   MetaNetX MNXR94195

168. Lysophospholipase L1 (2-acylglycerophosphoethanolamine, n-C16:0), EC 3.1.1.5
   1-Acyl-sn-glycero-3-phosphoethanolamine (n-C16:0) + H2O -> sn-Glycero-3-phosphoethanolamine + H+ + Hexadecanoate (n-C16:0)  (cytosol)
   Genes: WP_000487640.1 or ECBCE030MS09_RS04700
   MetaNetX MNXR3279

169. Lysophospholipase L1 (2-acylglycerophosphoethanolamine, n-C16:1), EC 3.1.1.5
   1-Acyl-sn-glycero-3-phosphoethanolamine (n-C16:1) + H2O -> sn-Glycero-3-phosphoethanolamine + H+ + Hexadecenoate (n-C16:1)  (cytosol)
   Genes: WP_000487640.1 or ECBCE030MS09_RS04700
   MetaNetX MNXR94196

170. Lysophospholipase L1 (2-acylglycerophosphoethanolamine, n-C18:0), EC 3.1.1.5
   1-Acyl-sn-glycero-3-phosphoethanolamine (n-C18:0) + H2O -> sn-Glycero-3-phosphoethanolamine + H+ + octadecanoate (n-C18:0)  (cytosol)
   Genes: WP_000487640.1 or ECBCE030MS09_RS04700
   MetaNetX MNXR80382

171. Lysophospholipase L1 (2-acylglycerophosphoethanolamine, n-C18:1), EC 3.1.1.5
   1-Acyl-sn-glycero-3-phosphoethanolamine (n-C18:1) + H2O -> sn-Glycero-3-phosphoethanolamine + H+ + octadecenoate (n-C18:1)  (cytosol)
   Genes: WP_000487640.1 or ECBCE030MS09_RS04700
   MetaNetX MNXR80383

172. Lysophospholipase L1 (2-acylglycerophosphoglycerol, n-C12:0), EC 3.1.1.5
   1-Acyl-sn-glycero-3-phosphoglycerol (n-C12:0) + H2O -> laurate + Glycerophosphoglycerol + H+  (cytosol)
   Genes: ECBCE030MS09_RS04700 or WP_000487640.1
   MetaNetX MNXR94197

173. Glycerophosphodiester phosphodiesterase (Glycerophosphoglycerol), EC 3.1.4.46
   Glycerophosphoglycerol + H2O -> Glycerol 3-phosphate + Glycerol + H+  (cytosol)
   Genes: (WP_000073599.1 or ECBCE030MS09_RS06820 or WP_000779105.1) or ECBCE030MS09_RS12945
   MetaNetX MNXR69183

174. Lysophospholipase L1 (2-acylglycerophosphoglycerol, n-C14:0), EC 3.1.1.5
   1-Acyl-sn-glycero-3-phosphoglycerol (n-C14:0) + H2O -> Glycerophosphoglycerol + H+ + tetradecanoate (n-C14:0)  (cytosol)
   Genes: ECBCE030MS09_RS04700 or WP_000487640.1
   MetaNetX MNXR94198

175. Lysophospholipase L1 (2-acylglycerophosphoglycerol, n-C14:1), EC 3.1.1.5
   1-Acyl-sn-glycero-3-phosphoglycerol (n-C14:1) + H2O -> Glycerophosphoglycerol + H+ + tetradecenoate (n-C14:1)  (cytosol)
   Genes: ECBCE030MS09_RS04700 or WP_000487640.1
   MetaNetX MNXR94199

176. Lysophospholipase L1 (2-acylglycerophosphoglycerol, n-C16:0), EC 3.1.1.5
   1-Acyl-sn-glycero-3-phosphoglycerol (n-C16:0) + H2O -> Glycerophosphoglycerol + H+ + Hexadecanoate (n-C16:0)  (cytosol)
   Genes: ECBCE030MS09_RS04700 or WP_000487640.1
   MetaNetX MNXR94200

177. Lysophospholipase L1 (2-acylglycerophosphoglycerol, n-C16:1), EC 3.1.1.5
   1-Acyl-sn-glycero-3-phosphoglycerol (n-C16:1) + H2O -> Glycerophosphoglycerol + H+ + Hexadecenoate (n-C16:1)  (cytosol)
   Genes: ECBCE030MS09_RS04700 or WP_000487640.1
   MetaNetX MNXR94201

178. Lysophospholipase L1 (2-acylglycerophosphoglycerol, n-C18:0), EC 3.1.1.5
   1-Acyl-sn-glycero-3-phosphoglycerol (n-C18:0) + H2O -> Glycerophosphoglycerol + H+ + octadecanoate (n-C18:0)  (cytosol)
   Genes: ECBCE030MS09_RS04700 or WP_000487640.1
   MetaNetX MNXR94202

179. Lysophospholipase L1 (2-acylglycerophosphoglycerol, n-C18:1), EC 3.1.1.5
   1-Acyl-sn-glycero-3-phosphoglycerol (n-C18:1) + H2O -> Glycerophosphoglycerol + H+ + octadecenoate (n-C18:1)  (cytosol)
   Genes: WP_000487640.1 or ECBCE030MS09_RS04700
   MetaNetX MNXR69346

180. Lysophospholipase L2 (2-acylglycerophosphotidate, n-C12:0), EC 3.1.1.5
   2-dodecanoyl-sn-glycerol 3-phosphate + H2O -> laurate + Glycerol 3-phosphate + 2 H+  (cytosol)
   Genes: ECBCE030MS09_RS04700 or WP_000487640.1
   MetaNetX MNXR69347

181. Lysophospholipase L2 (2-acylglycerophosphotidate, n-C14:0), EC 3.1.1.5
   2-tetradecanoyl-sn-glycerol 3-phosphate + H2O -> Glycerol 3-phosphate + 2 H+ + tetradecanoate (n-C14:0)  (cytosol)
   Genes: WP_000487640.1 or ECBCE030MS09_RS04700
   MetaNetX MNXR69348

182. Lysophospholipase L2 (2-acylglycerophosphotidate, n-C14:1), EC 3.1.1.5
   2-tetradec-7-enoyl-sn-glycerol 3-phosphate + H2O -> Glycerol 3-phosphate + 2 H+ + tetradecenoate (n-C14:1)  (cytosol)
   Genes: WP_000487640.1 or ECBCE030MS09_RS04700
   MetaNetX MNXR69349

183. Lysophospholipase L2 (2-acylglycerophosphotidate, n-C16:0), EC 3.1.1.5
   2-hexadecanoyl-sn-glycerol 3-phosphate + H2O -> Glycerol 3-phosphate + 2 H+ + Hexadecanoate (n-C16:0)  (cytosol)
   Genes: ECBCE030MS09_RS04700 or WP_000487640.1
   MetaNetX MNXR83224

184. Lysophospholipase L2 (2-acylglycerophosphotidate, n-C16:1), EC 3.1.1.5
   2-hexadec-9-enoyl-sn-glycerol 3-phosphate + H2O -> Glycerol 3-phosphate + 2 H+ + Hexadecenoate (n-C16:1)  (cytosol)
   Genes: ECBCE030MS09_RS04700 or WP_000487640.1
   MetaNetX MNXR80385

185. Lysophospholipase L2 (2-acylglycerophosphotidate, n-C18:0), EC 3.1.1.5
   2-octadecanoyl-sn-glycerol 3-phosphate + H2O -> Glycerol 3-phosphate + 2 H+ + octadecanoate (n-C18:0)  (cytosol)
   Genes: ECBCE030MS09_RS04700 or WP_000487640.1
   MetaNetX MNXR83225

186. Lysophospholipase L2 (2-acylglycerophosphotidate, n-C18:1), EC 3.1.1.5
   2-octadec-11-enoyl-sn-glycerol 3-phosphate + H2O -> Glycerol 3-phosphate + 2 H+ + octadecenoate (n-C18:1)  (cytosol)
   Genes: ECBCE030MS09_RS04700 or WP_000487640.1
   MetaNetX MNXR69352

187. Lysophospholipase L2 (2-acylglycerophosphoethanolamine, n-C12:0), EC 3.1.1.5
   2-Acyl-sn-glycero-3-phosphoethanolamine (n-C12:0) + H2O -> laurate + sn-Glycero-3-phosphoethanolamine + H+  (cytosol)
   Genes: ECBCE030MS09_RS04700 or WP_000487640.1
   MetaNetX MNXR94217

188. Lysophospholipase L2 (2-acylglycerophosphoethanolamine, n-C14:0), EC 3.1.1.5
   2-Acyl-sn-glycero-3-phosphoethanolamine (n-C14:0) + H2O -> sn-Glycero-3-phosphoethanolamine + H+ + tetradecanoate (n-C14:0)  (cytosol)
   Genes: ECBCE030MS09_RS04700 or WP_000487640.1
   MetaNetX MNXR3312

189. Lysophospholipase L2 (2-acylglycerophosphoethanolamine, n-C14:1), EC 3.1.1.5
   2-Acyl-sn-glycero-3-phosphoethanolamine (n-C14:1) + H2O -> sn-Glycero-3-phosphoethanolamine + H+ + tetradecenoate (n-C14:1)  (cytosol)
   Genes: ECBCE030MS09_RS04700 or WP_000487640.1
   MetaNetX MNXR94218

190. Lysophospholipase L2 (2-acylglycerophosphoethanolamine, n-C16:0), EC 3.1.1.5
   2-Acyl-sn-glycero-3-phosphoethanolamine (n-C16:0) + H2O -> sn-Glycero-3-phosphoethanolamine + H+ + Hexadecanoate (n-C16:0)  (cytosol)
   Genes: ECBCE030MS09_RS04700 or WP_000487640.1
   MetaNetX MNXR69370

191. Lysophospholipase L2 (2-acylglycerophosphoethanolamine, n-C16:1), EC 3.1.1.5
   2-Acyl-sn-glycero-3-phosphoethanolamine (n-C16:1) + H2O -> sn-Glycero-3-phosphoethanolamine + H+ + Hexadecenoate (n-C16:1)  (cytosol)
   Genes: WP_000487640.1 or ECBCE030MS09_RS04700
   MetaNetX MNXR94219

192. Lysophospholipase L2 (2-acylglycerophosphoethanolamine, n-C18:0), EC 3.1.1.5
   2-Acyl-sn-glycero-3-phosphoethanolamine (n-C18:0) + H2O -> sn-Glycero-3-phosphoethanolamine + H+ + octadecanoate (n-C18:0)  (cytosol)
   Genes: ECBCE030MS09_RS04700 or WP_000487640.1
   MetaNetX MNXR69371

193. Lysophospholipase L2 (2-acylglycerophosphoethanolamine, n-C18:1), EC 3.1.1.5
   2-Acyl-sn-glycero-3-phosphoethanolamine (n-C18:1) + H2O -> sn-Glycero-3-phosphoethanolamine + H+ + octadecenoate (n-C18:1)  (cytosol)
   Genes: ECBCE030MS09_RS04700 or WP_000487640.1
   MetaNetX MNXR94220

194. Lysophospholipase L2 (2-acylglycerophosphoglycerol, n-C12:0), EC 3.1.1.5
   2-Acyl-sn-glycero-3-phosphoglycerol (n-C12:0) + H2O -> laurate + Glycerophosphoglycerol + H+  (cytosol)
   Genes: WP_000487640.1 or ECBCE030MS09_RS04700
   MetaNetX MNXR94221

195. Lysophospholipase L2 (2-acylglycerophosphoglycerol, n-C14:0), EC 3.1.1.5
   2-Acyl-sn-glycero-3-phosphoglycerol (n-C14:0) + H2O -> Glycerophosphoglycerol + H+ + tetradecanoate (n-C14:0)  (cytosol)
   Genes: WP_000487640.1 or ECBCE030MS09_RS04700
   MetaNetX MNXR94222

196. Lysophospholipase L2 (2-acylglycerophosphoglycerol, n-C14:1), EC 3.1.1.5
   2-Acyl-sn-glycero-3-phosphoglycerol (n-C14:1) + H2O -> Glycerophosphoglycerol + H+ + tetradecenoate (n-C14:1)  (cytosol)
   Genes: ECBCE030MS09_RS04700 or WP_000487640.1
   MetaNetX MNXR94223

197. Lysophospholipase L2 (2-acylglycerophosphoglycerol, n-C16:0), EC 3.1.1.5
   2-Acyl-sn-glycero-3-phosphoglycerol (n-C16:0) + H2O -> Glycerophosphoglycerol + H+ + Hexadecanoate (n-C16:0)  (cytosol)
   Genes: ECBCE030MS09_RS04700 or WP_000487640.1
   MetaNetX MNXR94224

198. Lysophospholipase L2 (2-acylglycerophosphoglycerol, n-C16:1), EC 3.1.1.5
   2-Acyl-sn-glycero-3-phosphoglycerol (n-C16:1) + H2O -> Glycerophosphoglycerol + H+ + Hexadecenoate (n-C16:1)  (cytosol)
   Genes: WP_000487640.1 or ECBCE030MS09_RS04700
   MetaNetX MNXR94225

199. Lysophospholipase L2 (2-acylglycerophosphoglycerol, n-C18:0), EC 3.1.1.5
   2-Acyl-sn-glycero-3-phosphoglycerol (n-C18:0) + H2O -> Glycerophosphoglycerol + H+ + octadecanoate (n-C18:0)  (cytosol)
   Genes: WP_000487640.1 or ECBCE030MS09_RS04700
   MetaNetX MNXR94226

200. Lysophospholipase L2 (2-acylglycerophosphoglycerol, n-C18:1), EC 3.1.1.5
   2-Acyl-sn-glycero-3-phosphoglycerol (n-C18:1) + H2O -> Glycerophosphoglycerol + H+ + octadecenoate (n-C18:1)  (cytosol)
   Genes: ECBCE030MS09_RS04700 or WP_000487640.1
   MetaNetX MNXR94227

201. Serine-phosphoethanolamine ethanolaminephosphohydrolase
   H2O + Serine phosphoethanolamine <-> O-phosphonatoethanaminium(1-) + H+ + L-serine  (cytosol)
   Genes: ECBCE030MS09_RS08780

202. Phosphoethanolamine Cytidyltransferase, EC 2.7.7.14
   CTP + O-phosphonatoethanaminium(1-) + H+ -> CDP-ethanolamine(1-) + Diphosphate  (cytosol)
   Genes: ECBCE030MS09_RS20890
   Rhea 24595; KEGG R02038; MetaNetX MNXR102498

203. Alkyl Acylglycerol Phosphoethanolamine Transferase
   1-alkyl 2-acylglycerol + CDP-ethanolamine(1-) + H+ -> 1-alkyl 2-acylglycerol 3-phosphoethanolamine + CMP + H2O  (cytosol)
   Genes: ECBCE030MS09_RS23440 or WP_000964131.1

204. S-Adenosyl-L-Methionine:Ethanolamine-Phosphate N-Methyltransferase, EC 2.1.1.103
   S-Adenosyl-L-methionine + O-phosphonatoethanaminium(1-) <-> N-methylethanolaminium phosphate(1-) + S-Adenosyl-L-homocysteine + H+  (cytosol)
   Genes: WP_000139043.1
   KEGG R02037; MetaNetX MNXR105345

205. CTP:N-methylethanolamine-phosphate cytidylyltransferase
   N-methylethanolaminium phosphate(1-) + CTP + H+ <-> CDP-N-methylethanolamine + Diphosphate  (cytosol)
   Genes: ECBCE030MS09_RS10405 or WP_000246135.1